# De Novo Triacylglycerol Biosynthesis TG(19:0/a-25:0/i-21:0) (SMP0105310, PW106351)

Organism: Rattus norvegicus
Category: Metabolic

## Reactions and transport
1. NADH + Dihydroxyacetone phosphate + Hydrogen Ion => NAD + Glycerol 3-phosphate; catalysed by Glycerol-3-phosphate dehydrogenase [NAD(+)], cytoplasmic (Gpd1l)
2. Nonadecanoyl-CoA + Glycerol 3-phosphate => Coenzyme A + LPA(19:0/0:0); catalysed by Glycerol-3-phosphate acyltransferase 2, mitochondrial (Gpat2)
3. Transport: LPA(19:0/0:0) [Mitochondrial Outer Membrane] => LPA(19:0/0:0) [Endoplasmic Reticulum Membrane]
4. Anteisopentacosanoyl-CoA + LPA(19:0/0:0) => Coenzyme A + PA(19:0/a-25:0); catalysed by 1-acylglycerol-3-phosphate O-acyltransferase 1
5. Water + PA(19:0/a-25:0) => DG(19:0/a-25:0/0:0) + Phosphate; catalysed by Lipin 2
6. DG(19:0/a-25:0/0:0) + Isoheneicosanoyl-CoA => Coenzyme A + TG(19:0/a-25:0/i-21:0); catalysed by Diacylglycerol O-acyltransferase (Dgat1)

## Linked pathways
Glycolysis via Dihydroxyacetone phosphate

## Proteins
Glycerol-3-phosphate dehydrogenase [NAD(+)] (Gpd1l, D3ZAP9); Glycerol-3-phosphate acyltransferase 2, mitochondrial (Gpat2, D3ZI76); 1-acylglycerol-3-phosphate O-acyltransferase 1; Lipin 2; Diacylglycerol O-acyltransferase 1 (Dgat1, Q9ERM3)

## Metabolites
Anteisopentacosanoyl-CoA; Coenzyme A; DG(19:0/a-25:0/0:0); Dihydroxyacetone phosphate; Glycerol 3-phosphate; Hydrogen Ion; Isoheneicosanoyl-CoA; LPA(19:0/0:0); NAD; NADH; Nonadecanoyl-CoA; PA(19:0/a-25:0); Phosphate; TG(19:0/a-25:0/i-21:0); Water

## Summary
A triglyceride (TG, triacylglycerol, TAG, or triacylglyceride) is an ester derived from glycerol and three fatty acids. Triglycerides are the main constituents of body fat in humans and other animals, as well as vegetable fat. They are also present in the blood to enable the bidirectional transference of adipose fat and blood glucose from the liver, and are a major component of human skin oils (Wikipedia). De novo biosynthesis of triglycerides is also known as the phosphatidic acid pathway, and it is mainly associated with the liver and adipose tissue. All membrane-localized enzymes are coloured dark green in the image. First, dihydroxyacetone phosphate (or glycerone phosphate) from glycolysis is used by the cytosolic enzyme glycerol-3-phosphate dehydrogenase [NAD(+)] to synthesize sn-glycerol 3-phosphate. Second, the mitochondrial outer membrane enzyme glycerol-3-phosphate acyltransferase esterifies an acyl-group to the sn-1 position of sn-glycerol 3-phosphate to form 1-acyl-sn-glycerol 3-phosphate (lysophosphatidic acid or LPA). The next three steps are localized to the endoplasmic reticulum membrane. The enzyme 1-acyl-sn-glycerol-3-phosphate acyltransferase converts LPA into phosphatidic acid (1,2-diacyl-sn-glycerol 3-phosphate) by esterifying an acyl-group to the sn-2 position of the glycerol backbone. Next, magnesium-dependent phosphatidate phosphatase catalyzes the conversion of phosphatidic acid into diacylglycerol. Last, the enzyme diacylglycerol O-acyltransferase synthesizes triacylglycerol from diacylglycerol and a fatty acyl-CoA.